Tryptophan metabolism in Streptococcus mutans TCI 268
Subsystem of AGORA2 Streptococcus mutans TCI 268, a genome-scale metabolic model of Streptococcus mutans TCI 268, version 2.01. It holds 15 reactions and 14 genes.

1. 5-Hydroxy-L-Tryptophan Decarboxy-Lyase, EC 4.1.1.28
   5-hydroxy-L-tryptophan + H+ → CO2 + Serotonin  (cytosol)
   Genes: WP_002274006.1 or KC3_RS0103065

2. 5-Hydroxykynurenamine Decarboxy-Lyase, EC 4.1.1.28
   5-hydroxykynurenine + H+ → 5-Hydroxykynurenamine + CO2  (cytosol)
   Genes: WP_002274006.1 or KC3_RS0103065

3. Acetyl Coenzyme A C-Acetyltransferase, EC 2.3.1.9
   2 Acetyl-CoA ⇌ Acetoacetyl-CoA + CoA  (cytosol)

4. anthranilate synthase, EC 4.1.3.27
   chorismate + L-glutamine → anthranilate + L-glutamate + H+ + Pyruvate  (cytosol)
   Genes: KC3_RS0102275 and KC3_RS0102270

5. anthranilate phosphoribosyltransferase, EC 2.4.2.18
   anthranilate + 5-Phospho-alpha-D-ribose 1-diphosphate → Diphosphate + N-(5-Phospho-D-ribosyl)anthranilate  (cytosol)
   Genes: trpD [WP_002262053.1] or KC3_RS0102280

6. phosphoribosylanthranilate isomerase, EC 5.3.1.24
   N-(5-Phospho-D-ribosyl)anthranilate ⇌ 1-(2-Carboxyphenylamino)-1-deoxy-D-ribulose 5-phosphate  (cytosol)
   Genes: KC3_RS0102290

7. indole-3-glycerol-phosphate synthase, EC 4.1.1.48
   1-(2-Carboxyphenylamino)-1-deoxy-D-ribulose 5-phosphate + H+ → C-(3-Indolyl)-glycerol 3-phosphate + CO2 + H2O  (cytosol)
   Genes: KC3_RS0102285

8. tryptophan synthase (indoleglycerol phosphate), EC 4.2.1.20
   C-(3-Indolyl)-glycerol 3-phosphate + L-serine → Glyceraldehyde 3-phosphate + H2O + L-tryptophan  (cytosol)
   Genes: KC3_RS0102300 and KC3_RS0102295

9. (1S,2R)-1-C-(indol-3-yl)glycerol 3-phosphate, EC 4.2.1.20
   C-(3-Indolyl)-glycerol 3-phosphate ⇌ Glyceraldehyde 3-phosphate + Indole  (cytosol)
   Genes: KC3_RS0102300 and KC3_RS0102295

10. tryptophan synthase (indole), EC 4.2.1.122, 4.2.1.20
   Indole + L-serine → H2O + L-tryptophan  (cytosol)
   Genes: KC3_RS0102295 and KC3_RS0102300

11. L-Tryptophan Decarboxy-Lyase, EC 4.1.1.28
   H+ + L-tryptophan → CO2 + Tryptamine  (cytosol)
   Genes: KC3_RS0103065 or WP_002274006.1

12. anthranilate synthase 2, EC 4.1.3.27
   chorismate + Ammonium → anthranilate + H2O + H+ + Pyruvate  (cytosol)
   Genes: KC3_RS0102270 and KC3_RS0102275

13. 5-(2-Formylethyl)-4,6-dihydroxypicolinate: NADP+ Oxidoreductase
   5-(beta-Formylethyl)-4,6-dihydroxypicolinate + H2O + NADP+ ⇌ 5-(beta-Carboxyethyl)-4,6-dihydroxypicolinate + 2 H+ + NADPH  (cytosol)
   Genes: KC3_RS0104280 or I6L88_RS04405 [WP_002263802.1]

14. 5-(2-Formylethyl)-4,6-dihydroxypicolinate: NAD+ Oxidoreductase
   5-(beta-Formylethyl)-4,6-dihydroxypicolinate + H2O + NAD+ ⇌ 5-(beta-Carboxyethyl)-4,6-dihydroxypicolinate + 2 H+ + NADH  (cytosol)
   Genes: I6L88_RS04405 [WP_002263802.1] or KC3_RS0104280

15. 3-Hydroxy-L-glutamate 1-carboxy-lyase
   3-Hydroxy-L-glutamate + H+ ⇌ 4-Amino-3-hydroxybutanoate + CO2  (cytosol)
   Genes: WP_002263596.1 or KC3_RS0100575